Tyrosine metabolism in Bartonella henselae
Subsystem of 38323.36 (emmamglass/Bacterial_Pathogens_GENRE_Database), a genome-scale metabolic model of Bartonella henselae. It holds 3 reactions and 3 genes.
The model file names no subsystems; reactions are grouped by the subsystem or pathway that their identifiers have in BiGG, VMH, KEGG or MetaCyc, so a group may be only a fragment of its pathway.
Gene identifiers with a prefix, such as bals:HWV54_06770, appear to be sequence matches in KEGG and can belong to other species.

reaction | equation | compartment | EC | gene rule | PMID
rxn38318_c: 3,4-Dihydroxyphenylglycolaldehyde Reductase | 3,4-Dihydroxymandelaldehyde + NADH + H+ ⇌ 3,4-Dihydroxyphenylethyleneglycol + NAD | cytosol | 1.1.1.1 | bals:HWV54_06770 | -
rxn02728_c: 3-Maleylpyruvate cis-trans-isomerase | Maleylpyruvate ⇌ 3-Fumarylpyruvate | cytosol | 5.2.1.2, 5.2.1.4 | bky:D1093_06365 | -
rxn00801_c: 3-Fumarylpyruvate Fumarylhydrolase | 3-Fumarylpyruvate + H2O → Fumarate + Pyruvate + H+ | cytosol | 3.7.1.-, 3.7.1.20, 3.7.1.5 | coq:D9V35_04330 | -